One subsystem of Genome-scale metabolic model for hepatocytes, iHepatocytes2322 (RyanYip-Kat/scCompass), a genome-scale metabolic model of an organism or community that the file does not name: 30 reactions.

1. HMR_2152, EC 2.3.1.85, 2.3.1.179
   acetyl-[ACP] + malonyl-[ACP] -> [ACP] + acetoacetyl-[ACP] + CO2  (cytosol)

2. HMR_2153, EC 2.3.1.85, 2.3.1.86, 1.1.1.100
   acetoacetyl-[ACP] + H+ + NADPH -> (R)-3-hydroxybutanoyl-[ACP] + NADP+  (cytosol)

3. HMR_2154, EC 2.3.1.85, 4.2.1.59
   (R)-3-hydroxybutanoyl-[ACP] -> but-2-enoyl-[ACP] + H2O  (cytosol)

4. HMR_2155, EC 2.1.3.85, 1.3.1.39
   but-2-enoyl-[ACP] + H+ + NADPH -> butyryl-[ACP] + NADP+  (cytosol)

5. HMR_2156, EC 2.3.1.85, 2.3.1.41, 2.3.1.179
   butyryl-[ACP] + malonyl-[ACP] -> [ACP] + 3-oxohexanoyl-[ACP] + CO2  (cytosol)

6. HMR_2157, EC 2.3.1.85, 2.3.1.86, 1.1.1.100
   3-oxohexanoyl-[ACP] + H+ + NADPH -> D-3-hydroxyhexanoyl-[ACP] + NADP+  (cytosol)

7. HMR_2158, EC 2.3.1.85, 4.2.1.59
   D-3-hydroxyhexanoyl-[ACP] -> (2E)-hexenoyl-[ACP] + H2O  (cytosol)

8. HMR_2159, EC 2.3.1.85, 1.3.1.39
   (2E)-hexenoyl-[ACP] + H+ + NADPH -> hexanoyl-[ACP] + NADP+  (cytosol)

9. HMR_2160, EC 2.3.1.85, 2.3.1.41, 2.3.1.179
   hexanoyl-[ACP] + malonyl-[ACP] -> [ACP] + 3-oxooctanoyl-[ACP] + CO2  (cytosol)

10. HMR_2161, EC 2.3.1.85, 2.3.1.86, 1.1.1.100
   3-oxooctanoyl-[ACP] + H+ + NADPH -> (R)-3-hydroxyoctanoyl-[ACP] + NADP+  (cytosol)

11. HMR_2162, EC 2.3.1.85, 4.2.1.59
   (R)-3-hydroxyoctanoyl-[ACP] -> (2E)-octenoyl-[ACP] + H2O  (cytosol)

12. HMR_2163, EC 2.3.1.85, 1.3.1.39
   (2E)-octenoyl-[ACP] + H+ + NADPH -> NADP+ + octanoyl-[ACP]  (cytosol)

13. HMR_2164, EC 2.3.1.85, 2.3.1.41, 2.3.1.179
   malonyl-[ACP] + octanoyl-[ACP] -> [ACP] + 3-oxodecanoyl-[ACP] + CO2  (cytosol)

14. HMR_2165, EC 2.3.1.85, 2.3.1.86, 1.1.1.100
   3-oxodecanoyl-[ACP] + H+ + NADPH -> (R)-3-hydroxydecanoyl-[ACP] + NADP+  (cytosol)

15. HMR_2166, EC 2.3.1.85, 4.2.1.59
   (R)-3-hydroxydecanoyl-[ACP] -> (2E)-decenoyl-[ACP] + H2O  (cytosol)

16. HMR_2167, EC 2.3.1.85, 1.3.1.39
   (2E)-decenoyl-[ACP] + H+ + NADPH -> decanoyl-[ACP] + NADP+  (cytosol)

17. HMR_2168, EC 2.3.1.85, 2.3.1.41, 2.3.1.179
   decanoyl-[ACP] + malonyl-[ACP] -> [ACP] + 3-oxododecanoyl-[ACP] + CO2  (cytosol)

18. HMR_2169, EC 2.3.1.85, 2.3.1.86, 1.1.1.100
   3-oxododecanoyl-[ACP] + H+ + NADPH -> D-3-hydroxydodecanoyl-[ACP] + NADP+  (cytosol)

19. HMR_2170, EC 2.3.1.85, 4.2.1.59
   D-3-hydroxydodecanoyl-[ACP] -> (2E)-dodecenoyl-[ACP] + H2O  (cytosol)

20. HMR_2171, EC 2.3.1.85, 1.3.1.39
   (2E)-dodecenoyl-[ACP] + H+ + NADPH -> dodecanoyl-[ACP] + NADP+  (cytosol)

21. HMR_2173, EC 2.3.1.85, 2.3.1.41, 2.3.1.179
   dodecanoyl-[ACP] + malonyl-[ACP] -> [ACP] + 3-oxotetradecanoyl-[ACP] + CO2  (cytosol)

22. HMR_2174, EC 2.3.1.85, 2.3.1.86, 1.1.1.100
   3-oxotetradecanoyl-[ACP] + H+ + NADPH -> HMA + NADP+  (cytosol)

23. HMR_2175, EC 2.3.1.85, 4.2.1.59
   HMA -> (2E)-tetradecenoyl-[ACP] + H2O  (cytosol)

24. HMR_2176, EC 2.3.1.85, 1.3.1.39
   (2E)-tetradecenoyl-[ACP] + H+ + NADPH -> NADP+ + tetradecanoyl-[ACP]  (cytosol)

25. HMR_2178, EC 2.3.1.85, 2.3.1.41, 2.3.1.179
   malonyl-[ACP] + tetradecanoyl-[ACP] -> [ACP] + 3-oxohexadecanoyl-[ACP] + CO2  (cytosol)

26. HMR_2179, EC 2.3.1.85, 2.3.1.86, 1.1.1.100
   3-oxohexadecanoyl-[ACP] + H+ + NADPH -> (R)-3-hydroxypalmitoyl-[ACP] + NADP+  (cytosol)

27. HMR_2180, EC 2.3.1.85, 4.2.1.59
   (R)-3-hydroxypalmitoyl-[ACP] -> (2E)-hexadecenoyl-[ACP] + H2O  (cytosol)

28. HMR_2181, EC 2.3.1.85, 1.3.1.39
   (2E)-hexadecenoyl-[ACP] + H+ + NADPH -> hexadecanoyl-[ACP] + NADP+  (cytosol)

29. HMR_4156, EC 6.4.1.2
   acetyl-CoA + ATP + H+ + HCO3- -> ADP + malonyl-CoA + Pi  (cytosol)

30. HMR_4295, EC 6.4.1.2
   acetyl-CoA + ATP + H+ + HCO3- -> ADP + malonyl-CoA + Pi  (mitochondrion)

Subsystem: Fatty acid biosynthesis (even-chain)